iCW773_gpr (tibbdc/ecCGL1): Nitrogen metabolism
Organism: Corynebacterium glutamicum ATCC 13032
6 reactions and 6 genes.
The model file names no subsystems; reactions are grouped by the subsystem or pathway that their identifiers have in BiGG, VMH, KEGG or MetaCyc, so a group may be only a fragment of its pathway.

reaction | equation | compartment | EC | gene rule | PMID
CBMKr: Carbamate kinase | ATP + CO2 + Ammonium ⇌ ADP + Carbamoyl phosphate + 2 H+ | cytosol | 2.7.2.2 | - | -
NHFRBO: NADH:flavorubredoxin oxidoreductase | H+ + NADH + 2 Nitric oxide → H2O + Nitrous oxide + NAD+ | cytosol | 1.7.1.14 | cg2999 or cg0131 | -
NO3R1bpp: Nitrate reductase (Ubiquinol-8) | Nitrate [extracellular space] + Ubiquinol-8 [cytosol] → H2O [extracellular space] + Nitrite [extracellular space] + Ubiquinone-8 [cytosol] | several | 1.7.99.4 | cg1341 and cg1342 and cg1343 and cg1344 | -
NTRIR3pp: nitrite Reductase (Ubiquinole-8) | 2 H+ [extracellular space] + Nitrite [extracellular space] + 3 Ubiquinol-8 [cytosol] → 2 H2O [extracellular space] + Ammonium [extracellular space] + 3 Ubiquinone-8 [cytosol] | several | - | - | -
NTRIR4pp: nitrite Reductase (Menaquinole-8) | 2 H+ [extracellular space] + 3 Menaquinol 8 [cytosol] + Nitrite [extracellular space] → 2 H2O [extracellular space] + 3 Menaquinone 8 [cytosol] + Ammonium [extracellular space] | several | - | - | -
NO3R2bpp: Nitrate reductase (Menaquinol-8) | Menaquinol 8 [cytosol] + Nitrate [extracellular space] → H2O [extracellular space] + Menaquinone 8 [cytosol] + Nitrite [extracellular space] | several | 1.7.99.4 | cg1341 and cg1342 and cg1343 and cg1344 | -

Genes: cg2999, cg0131, cg1341, cg1342, cg1343, cg1344